GCA_036503815.1 (dienerlab/2026_strain_course): oleate biosynthesis IV (anaerobic)
Organism: an organism or community that the file does not name
75 reactions and 11 genes.

- H+ + NADH + (2E)-Dodecenoyl-[acp] → NAD + Dodecanoyl-ACP in the cytosol. Dodecanoyl-[acyl-carrier protein]:malonyl-CoA C-acyltransferase(decarboxylating, oxoacyl- and enoyl-reducing) (EC 2.3.1.85, 2.3.1.86), encoded by AP027764_1_2073 or AP027764_1_2174 or AP027764_1_2554 or AP027764_1_3781 or AP027764_1_778.
- H+ + Dodecanoyl-ACP + Malonyl-acyl-carrierprotein- → CO2 + 3-oxotetradecanoyl-acp + ACP in the cytosol. dodecanoyl-[acyl-carrier-protein]:malonyl-[acyl-carrier-protein] C-acyltransferase (decarboxylating) (EC 2.3.1.85, 2.3.1.86), encoded by AP027764_1_1469 or AP027764_1_2073 or AP027764_1_2174 or AP027764_1_2732 or AP027764_1_2736 or AP027764_1_3781 or AP027764_1_778.
- NADP + HMA ⇌ H+ + NADPH + 3-oxotetradecanoyl-acp in the cytosol. (3R)-3-Hydroxytetradecanoyl-[acyl-carrier-protein]:NADP+ oxidoreductase (EC 2.3.1.85, 2.3.1.86), encoded by AP027764_1_2073 or AP027764_1_2174 or AP027764_1_2734 or AP027764_1_3781 or AP027764_1_778.
- (R)-3-Hydroxybutanoyl-[acyl-carrier protein] → H2O + But-2-enoyl-[acyl-carrier protein] in the cytosol. (3R)-3-Hydroxybutanoyl-[acyl-carrier-protein] hydro-lyase (EC 4.2.1.59), encoded by AP027764_1_2879 or AP027764_1_3636.
- H+ + NADH + But-2-enoyl-[acyl-carrier protein] → NAD + Butyryl-ACP in the cytosol. Butyryl-[acyl-carrier protein]:malonyl-CoA C-acyltransferase(decarboxylating, oxoacyl- and enoyl-reducing) (EC 2.3.1.85, 2.3.1.86), encoded by AP027764_1_2073 or AP027764_1_2174 or AP027764_1_2554 or AP027764_1_3781 or AP027764_1_778.
- H+ + Butyryl-ACP + Malonyl-acyl-carrierprotein- → CO2 + 3-Oxohexanoyl-[acp] + ACP in the cytosol. butyryl-[acyl-carrier protein]:malonyl-[acyl-carrier-protein] C-acyltransferase (decarboxylating) (EC 2.3.1.85, 2.3.1.86), encoded by AP027764_1_1469 or AP027764_1_2073 or AP027764_1_2174 or AP027764_1_2732 or AP027764_1_2736 or AP027764_1_3781 or AP027764_1_778.
- NADP + D-3-Hydroxyhexanoyl-[acp] ⇌ H+ + NADPH + 3-Oxohexanoyl-[acp] in the cytosol. (3R)-3-Hydroxyhexanoyl-[acyl-carrier-protein]:NADP+ oxidoreductase (EC 2.3.1.85, 2.3.1.86), encoded by AP027764_1_2073 or AP027764_1_2174 or AP027764_1_2734 or AP027764_1_3781 or AP027764_1_778.
- (R)-3-Hydroxyacyl-[acyl-carrier protein] ⇌ H2O + But-2-enoyl-[acyl-carrier protein] in the cytosol. 3-hydroxyacyl-[acyl-carrier-protein] dehydratase (n-C4:0) (EC 4.2.1.59), encoded by AP027764_1_2879 or AP027764_1_3636.
- D-3-Hydroxyhexanoyl-[acp] ⇌ H2O + (2E)-Hexenoyl-[acp] in the cytosol. (3R)-3-Hydroxybutanoyl-[acyl-carrier-protein] hydro-lyase (EC 2.3.1.85, 2.3.1.86), encoded by AP027764_1_2073 or AP027764_1_2174 or AP027764_1_2879 or AP027764_1_3636 or AP027764_1_3781 or AP027764_1_778.
- H+ + NADH + (2E)-Hexenoyl-[acp] → NAD + Hexanoyl-ACP in the cytosol. Hexanoyl-[acyl-carrier protein]:malonyl-CoA C-acyltransferase(decarboxylating, oxoacyl- and enoyl-reducing) (EC 2.3.1.85, 2.3.1.86), encoded by AP027764_1_2073 or AP027764_1_2174 or AP027764_1_2554 or AP027764_1_3781 or AP027764_1_778.
- H+ + Hexanoyl-ACP + Malonyl-acyl-carrierprotein- → CO2 + 3-oxooctanoyl-acp + ACP in the cytosol. hexanoyl-[acyl-carrier protein]:malonyl-[acyl-carrier-protein] C-acyltransferase (decarboxylating) (EC 2.3.1.85, 2.3.1.86), encoded by AP027764_1_1469 or AP027764_1_2073 or AP027764_1_2174 or AP027764_1_2732 or AP027764_1_2736 or AP027764_1_3781 or AP027764_1_778.
- NADP + (R)-3-Hydroxyoctanoyl-[acyl-carrier protein] ⇌ H+ + NADPH + 3-oxooctanoyl-acp in the cytosol. (3R)-3-Hydroxyoctanoyl-[acyl-carrier-protein]:NADP+ oxidoreductase (EC 2.3.1.85, 2.3.1.86), encoded by AP027764_1_2073 or AP027764_1_2174 or AP027764_1_2734 or AP027764_1_3781 or AP027764_1_778.
- R-3-hydroxypalmitoyl-acyl-carrierprotein- ⇌ H2O + (2E)-Hexadecenoyl-[acp] in the cytosol. (3R)-3-Hydroxypalmitoyl-[acyl-carrier-protein] hydro-lyase (EC 2.3.1.85, 2.3.1.86), encoded by AP027764_1_2073 or AP027764_1_2174 or AP027764_1_2879 or AP027764_1_3636 or AP027764_1_3781 or AP027764_1_778.
- H+ + NADH + (2E)-Hexadecenoyl-[acp] → NAD + hexadecanoyl-acp in the cytosol. Hexadecanoyl-[acyl-carrier protein]:malonyl-CoA C-acyltransferase(decarboxylating, oxoacyl- and enoyl-reducing) (EC 2.3.1.85, 2.3.1.86), encoded by AP027764_1_2073 or AP027764_1_2174 or AP027764_1_2554 or AP027764_1_3781 or AP027764_1_778.
- H+ + NADH + (2E)-Hexadecenoyl-[acp] → NAD + Palmitoyl-ACP in the cytosol. trans hexadecenoyl-[acp] reductase (EC 1.3.1.9), encoded by AP027764_1_2554.
- H+ + Malonyl-acyl-carrierprotein- + Palmitoyl-ACP → CO2 + ACP + 3-Oxooctadecanoyl-[acyl-carrier protein] in the cytosol. 3-oxoacyl-[acyl-carrier-protein] synthase (n-C18:0) (EC 2.3.1.179, 2.3.1.41), encoded by AP027764_1_1469 or AP027764_1_2732.
- H+ + NADPH + 3-Oxooctadecanoyl-[acyl-carrier protein] ⇌ NADP + R-3-Hydroxyoctadecanoyl-acyl-carrierprotein- in the cytosol. 3-oxoacyl-[acyl-carrier-protein] reductase (n-C18:0) (EC 1.1.1.100), encoded by AP027764_1_2734.
- R-3-Hydroxyoctadecanoyl-acyl-carrierprotein- → H2O + trans-octadec-2-enoyl-[acyl-carrier protein] in the cytosol. 3-hydroxyacyl-[acyl-carrier-protein] dehydratase (n-C18:0) (EC 4.2.1.59), encoded by AP027764_1_2879 or AP027764_1_3636.
- (R)-3-Hydroxyoctanoyl-[acyl-carrier protein] → H2O + (2E)-Octenoyl-[acp] in the cytosol. (3R)-3-Hydroxybutanoyl-[acyl-carrier-protein] hydro-lyase (EC 2.3.1.85, 2.3.1.86), encoded by AP027764_1_2073 or AP027764_1_2174 or AP027764_1_2879 or AP027764_1_3636 or AP027764_1_3781 or AP027764_1_778.
- H+ + NADH + (2E)-Octenoyl-[acp] → NAD + Octanoyl-ACP in the cytosol. Octanoyl-[acyl-carrier protein]:malonyl-CoA C-acyltransferase(decarboxylating, oxoacyl- and enoyl-reducing) (EC 2.3.1.85, 2.3.1.86), encoded by AP027764_1_2073 or AP027764_1_2174 or AP027764_1_2554 or AP027764_1_3781 or AP027764_1_778.
- H+ + Octanoyl-ACP + Malonyl-acyl-carrierprotein- → CO2 + 3-oxodecanoyl-acp + ACP in the cytosol. Octanoyl-[acyl-carrier protein]:malonyl-[acyl-carrier-protein] C-acyltransferase (decarboxylating) (EC 2.3.1.85, 2.3.1.86), encoded by AP027764_1_1469 or AP027764_1_2073 or AP027764_1_2174 or AP027764_1_2732 or AP027764_1_2736 or AP027764_1_3781 or AP027764_1_778.
- H+ + NADPH + 3-oxodecanoyl-acp → NADP + (R)-3-Hydroxydecanoyl-[acyl-carrier protein] in the cytosol. (3R)-3-Hydroxydecanoyl-[acyl-carrier-protein]:NADP+ oxidoreductase (EC 2.3.1.85, 2.3.1.86), encoded by AP027764_1_2073 or AP027764_1_2174 or AP027764_1_2734 or AP027764_1_3781 or AP027764_1_778.
- (R)-3-Hydroxydecanoyl-[acyl-carrier protein] ⇌ H2O + (2E)-Decenoyl-[acp] in the cytosol. (3R)-3-Hydroxybutanoyl-[acyl-carrier-protein] hydro-lyase (EC 2.3.1.85, 2.3.1.86), encoded by AP027764_1_2073 or AP027764_1_2174 or AP027764_1_2879 or AP027764_1_3636 or AP027764_1_3781 or AP027764_1_778.
- H+ + NADH + (2E)-Decenoyl-[acp] → NAD + Decanoyl-ACP in the cytosol. Decanoyl-[acyl-carrier protein]:malonyl-CoA C-acyltransferase(decarboxylating, oxoacyl- and enoyl-reducing) (EC 2.3.1.85, 2.3.1.86), encoded by AP027764_1_2073 or AP027764_1_2174 or AP027764_1_2554 or AP027764_1_3781 or AP027764_1_778.
- H+ + Decanoyl-ACP + Malonyl-acyl-carrierprotein- → CO2 + 3-oxododecanoyl-acp + ACP in the cytosol. Decanoyl-[acyl-carrier protein]:malonyl-[acyl-carrier-protein] C-acyltransferase (decarboxylating) (EC 2.3.1.85, 2.3.1.86), encoded by AP027764_1_1469 or AP027764_1_2073 or AP027764_1_2174 or AP027764_1_2732 or AP027764_1_2736 or AP027764_1_3781 or AP027764_1_778.
- NADP + D-3-Hydroxydodecanoyl-[acp] ⇌ H+ + NADPH + 3-oxododecanoyl-acp in the cytosol. (3R)-3-Hydroxydodecanoyl-[acyl-carrier-protein]:NADP+ oxidoreductase (EC 2.3.1.85, 2.3.1.86), encoded by AP027764_1_2073 or AP027764_1_2174 or AP027764_1_2734 or AP027764_1_3781 or AP027764_1_778.
- HMA ⇌ H2O + (2E)-Tetradecenoyl-[acp] in the cytosol. (3R)-3-Hydroxypalmitoyl-[acyl-carrier-protein] hydro-lyase (EC 2.3.1.85, 2.3.1.86), encoded by AP027764_1_2073 or AP027764_1_2174 or AP027764_1_2879 or AP027764_1_3636 or AP027764_1_3781 or AP027764_1_778.
- H+ + NADH + (2E)-Tetradecenoyl-[acp] → NAD + Myristoyl-ACP in the cytosol. Tetradecanoyl-[acyl-carrier protein]:malonyl-CoA C-acyltransferase(decarboxylating, oxoacyl- and enoyl-reducing) (EC 2.3.1.85, 2.3.1.86), encoded by AP027764_1_2073 or AP027764_1_2174 or AP027764_1_2554 or AP027764_1_3781 or AP027764_1_778.
- H+ + Myristoyl-ACP + Malonyl-acyl-carrierprotein- → CO2 + 3-oxohexadecanoyl-acp + ACP in the cytosol. Tetradecanoyl-[acyl-carrier protein]:malonyl-[acyl-carrier-protein] C-acyltransferase (decarboxylating) (EC 2.3.1.85, 2.3.1.86), encoded by AP027764_1_1469 or AP027764_1_2073 or AP027764_1_2174 or AP027764_1_2732 or AP027764_1_2736 or AP027764_1_3781 or AP027764_1_778.
- NADP + R-3-hydroxypalmitoyl-acyl-carrierprotein- ⇌ H+ + NADPH + 3-oxohexadecanoyl-acp in the cytosol. (3R)-3-Hydroxypalmitoyl-[acyl-carrier-protein]:NADP+ oxidoreductase (EC 2.3.1.85, 2.3.1.86), encoded by AP027764_1_2073 or AP027764_1_2174 or AP027764_1_2734 or AP027764_1_3781 or AP027764_1_778.
- NADP + (R)-3-Hydroxybutanoyl-[acyl-carrier protein] ⇌ H+ + NADPH + Acetoacetyl-ACP in the cytosol. (3R)-3-Hydroxybutanoyl-[acyl-carrier protein]:NADP+ oxidoreductase (EC 2.3.1.85, 2.3.1.86), encoded by AP027764_1_2073 or AP027764_1_2174 or AP027764_1_2734 or AP027764_1_3781 or AP027764_1_778.
- H+ + Malonyl-acyl-carrierprotein- + Acetyl-ACP → CO2 + Acetoacetyl-ACP + ACP in the cytosol. Acyl-[acyl-carrier-protein]:malonyl-[acyl-carrier-protein] C-acyltransferase (decarboxylating) (EC 2.3.1.85, 2.3.1.86), encoded by AP027764_1_1469 or AP027764_1_2073 or AP027764_1_2174 or AP027764_1_2732 or AP027764_1_2736 or AP027764_1_3781 or AP027764_1_778.
- H+ + NADPH + 4-methyl-3-oxo-hexanoyl-ACP ⇌ NADP + 4-methyl-3-hydroxy-hexanoyl-ACP in the cytosol. 4-methyl-3-oxo-hexanoyl-ACP:NADP+ oxidoreductase (EC 1.1.1.100), encoded by AP027764_1_2734.
- H+ + NADPH + 6-methyl-3-oxo-octanoyl-ACP ⇌ NADP + 6-methyl-3-hydroxy-octanoyl-ACP in the cytosol. 6-methyl-3-oxo-octanoyl-ACP:NADP+ oxidoreductase (EC 1.1.1.100), encoded by AP027764_1_2734.
- H+ + NADPH + 8-methyl-3-oxo-decanoyl-ACP ⇌ NADP + 8-methyl-3-hydroxy-decanoyl-ACP in the cytosol. 8-methyl-3-oxo-decanoyl-ACP:NADP+ oxidoreductase (EC 1.1.1.100), encoded by AP027764_1_2734.
- H+ + NADPH + 10-methyl-3-oxo-dodecanoyl-ACP ⇌ NADP + 10-methyl-3-hydroxy-dodecanoyl-ACP in the cytosol. 10-methyl-3-oxo-dodecanoyl-ACP:NADP+ oxidoreductase (EC 1.1.1.100), encoded by AP027764_1_2734.
- H+ + NADPH + 12-methyl-3-oxo-tetra-decanoyl-ACP ⇌ NADP + 12-methyl-3-hydroxy-tetra-decanoyl-ACP in the cytosol. 12-methyl-3-oxo-tetra-decanoyl-ACP:NADP+ oxidoreductase (EC 1.1.1.100), encoded by AP027764_1_2734.
- H+ + NADPH + 14-methyl-3-oxo-hexa-decanoyl-ACP ⇌ NADP + 14-methyl-3-hydroxy-hexa-decanoyl-ACP in the cytosol. 14-methyl-3-oxo-hexa-decanoyl-ACP:NADP+ oxidoreductase (EC 1.1.1.100), encoded by AP027764_1_2734.
- H+ + NADPH + 5-methyl-3-oxo-hexanoyl-ACP ⇌ NADP + 5-methyl-3-hydroxy-hexanoyl-ACP in the cytosol. 5-methyl-3-oxo-hexanoyl-ACP:NADP+ oxidoreductase (EC 1.1.1.100), encoded by AP027764_1_2734.
- H+ + NADPH + 7-methyl-3-oxo-octanoyl-ACP ⇌ NADP + 7-methyl-3-hydroxy-octanoyl-ACP in the cytosol. 7-methyl-3-oxo-octanoyl-ACP:NADP+ oxidoreductase (EC 1.1.1.100), encoded by AP027764_1_2734.
- H+ + NADPH + 9-methyl-3-oxo-decanoyl-ACP ⇌ NADP + 9-methyl-3-hydroxy-decanoyl-ACP in the cytosol. 9-methyl-3-oxo-decanoyl-ACP:NADP+ oxidoreductase (EC 1.1.1.100), encoded by AP027764_1_2734.
- H+ + NADPH + 11-methyl-3-oxo-dodecanoyl-ACP ⇌ NADP + 11-methyl-3-hydroxy-dodecanoyl-ACP in the cytosol. 11-methyl-3-oxo-dodecanoyl-ACP:NADP+ oxidoreductase (EC 1.1.1.100), encoded by AP027764_1_2734.
- H+ + NADPH + 13-methyl-3-oxo-tetra-decanoyl-ACP ⇌ NADP + 13-methyl-3-hydroxy-tetra-decanoyl-ACP in the cytosol. 13-methyl-3-oxo-tetra-decanoyl-ACP:NADP+ oxidoreductase (EC 1.1.1.100), encoded by AP027764_1_2734.
- H+ + NADPH + 15-methyl-3-oxo-hexa-decanoyl-ACP ⇌ NADP + 15-methyl-3-hydroxy-hexa-decanoyl-ACP in the cytosol. 15-methyl-3-oxo-hexa-decanoyl-ACP:NADP+ oxidoreductase (EC 1.1.1.100), encoded by AP027764_1_2734.
- H+ + NADPH + 4-methyl-3-oxo-pentanoyl-ACP ⇌ NADP + 4-methyl-3-hydroxy-pentanoyl-ACP in the cytosol. 4-methyl-3-oxo-pentanoyl-ACP:NADP+ oxidoreductase (EC 1.1.1.100), encoded by AP027764_1_2734.
- H+ + NADPH + 6-methyl-3-oxo-heptanoyl-ACP ⇌ NADP + 6-methyl-3-hydroxy-heptanoyl-ACP in the cytosol. 6-methyl-3-oxo-heptanoyl-ACP:NADP+ oxidoreductase (EC 1.1.1.100), encoded by AP027764_1_2734.
- H+ + NADPH + 8-methyl-3-oxo-nonanoyl-ACP ⇌ NADP + 8-methyl-3-hydroxy-nonanoyl-ACP in the cytosol. 8-methyl-3-oxo-nonanoyl-ACP:NADP+ oxidoreductase (EC 1.1.1.100), encoded by AP027764_1_2734.
- H+ + NADPH + 10-methyl-3-oxo-undecanoyl-ACP ⇌ NADP + 10-methyl-3-hydroxy-undecanoyl-ACP in the cytosol. 10-methyl-3-oxo-undecanoyl-ACP:NADP+ oxidoreductase (EC 1.1.1.100), encoded by AP027764_1_2734.
- H+ + NADPH + 12-methyl-3-oxo-tridecanoyl-ACP ⇌ NADP + 12-methyl-3-hydroxy-tridecanoyl-ACP in the cytosol. 12-methyl-3-oxo-tridecanoyl-ACP:NADP+ oxidoreductase (EC 1.1.1.100), encoded by AP027764_1_2734.
- H+ + NADPH + 14-methyl-3-oxo-pentadecanoyl-ACP ⇌ NADP + 14-methyl-3-hydroxy-pentadecanoyl-ACP in the cytosol. 14-methyl-3-oxo-pentadecanoyl-ACP:NADP+ oxidoreductase (EC 1.1.1.100), encoded by AP027764_1_2734.
- H+ + NADPH + 3-Oxooctodecanoyl-ACP ⇌ NADP + 3-Hydroxyoctodecanoyl-ACP in the cytosol. 3-Hydroxyoctodecanoyl-ACP:NADP+ oxidoreductase (EC 1.1.1.100), encoded by AP027764_1_2734.
- H+ + NADH + trans-2,3-Dehydroacyl-[acyl-carrier protein] → NAD + Acyl-[acyl-carrier protein] in the cytosol. acyl-[acyl-carrier-protein]:NAD+ oxidoreductase (EC 1.3.1.9), encoded by AP027764_1_2554.
- R-3-hydroxypalmitoyl-acyl-carrierprotein- ⇌ H2O + 2-Hexadecenoyl-[acyl-carrier protein] in the cytosol. (3R)-3-Hydroxypalmitoyl-[acyl-carrier protein] hydro-lyase (EC 4.2.1.59), encoded by AP027764_1_2879 or AP027764_1_3636.
- H+ + NADH + (2E)-Octadecenoyl-[acp] → NAD + Stearoyl-[acyl-carrier protein] in the cytosol. rxn07579 (EC 1.3.1.9), encoded by AP027764_1_2554.
- H+ + Malonyl-acyl-carrierprotein- + cis-dec-3-enoyl-[acyl-carrier protein] → CO2 + ACP + 3-oxo-cis-dodec-5-enoyl-[acyl-carrier protein] in the cytosol. 3-oxoacyl-[acyl-carrier-protein] synthase (n-C12:1) (EC 2.3.1.179, 2.3.1.41), encoded by AP027764_1_1469 or AP027764_1_2732.
- H+ + NADPH + 3-oxo-cis-dodec-5-enoyl-[acyl-carrier protein] ⇌ NADP + (R)-3-hydroxy-cis-dodec-5-enoyl-[acyl-carrier protein] in the cytosol. 3-oxoacyl-[acyl-carrier-protein] reductase (n-C12:1) (EC 1.1.1.100), encoded by AP027764_1_2734.
- (R)-3-hydroxy-cis-dodec-5-enoyl-[acyl-carrier protein] → H2O + trans-3-cis-5-dodecenoyl-[acyl-carrier protein] in the cytosol. 3-hydroxyacyl-[acyl-carrier-protein] dehydratase (n-C12:1) (EC 4.2.1.59), encoded by AP027764_1_2879 or AP027764_1_3636.
- H+ + NADH + trans-3-cis-5-dodecenoyl-[acyl-carrier protein] ⇌ NAD + cis-dodec-5-enoyl-[acyl-carrier protein] in the cytosol. enoyl-[acyl-carrier-protein] reductase (NADH) (n-C12:1) (EC 1.3.1.9), encoded by AP027764_1_2554.
- H+ + Malonyl-acyl-carrierprotein- + cis-dodec-5-enoyl-[acyl-carrier protein] → CO2 + ACP + 3-oxo-cis-myristol-7-eoyl-[acyl-carrier protein] in the cytosol. 3-oxoacyl-[acyl-carrier-protein] synthase (n-C14:1) (EC 2.3.1.179, 2.3.1.41), encoded by AP027764_1_1469 or AP027764_1_2732.
- H+ + NADPH + 3-oxo-cis-myristol-7-eoyl-[acyl-carrier protein] ⇌ NADP + (R)-3-hydroxy-cis-myristol-7-eoyl-[acyl-carrier protein] in the cytosol. 3-oxoacyl-[acyl-carrier-protein] reductase (n-C14:1) (EC 1.1.1.100), encoded by AP027764_1_2734.
- (R)-3-hydroxy-cis-myristol-7-eoyl-[acyl-carrier protein] → H2O + trans-3-cis-7-myristoleoyl-[acyl-carrier protein] in the cytosol. 3-hydroxyacyl-[acyl-carrier-protein] dehydratase (n-C14:1) (EC 4.2.1.59), encoded by AP027764_1_2879 or AP027764_1_3636.
- H+ + NADH + trans-3-cis-7-myristoleoyl-[acyl-carrier protein] ⇌ NAD + Tetradecenoyl-ACP in the cytosol. enoyl-[acyl-carrier-protein] reductase (NADH) (n-C14:1) (EC 1.3.1.9), encoded by AP027764_1_2554.
- H+ + Malonyl-acyl-carrierprotein- + Tetradecenoyl-ACP → CO2 + ACP + 3-oxo-cis-palm-9-eoyl-[acyl-carrier protein] in the cytosol. 3-oxoacyl-[acyl-carrier-protein] synthase (n-C16:1) (EC 2.3.1.179, 2.3.1.41), encoded by AP027764_1_1469 or AP027764_1_2732.
- H+ + NADPH + 3-oxo-cis-palm-9-eoyl-[acyl-carrier protein] ⇌ NADP + (R)-3-hydroxy-cis-palm-9-eoyl-[acyl-carrier protein] in the cytosol. 3-oxoacyl-[acyl-carrier-protein] reductase (n-C16:1) (EC 1.1.1.100), encoded by AP027764_1_2734.
- (R)-3-hydroxy-cis-palm-9-eoyl-[acyl-carrier protein] → H2O + trans-3-cis-9-palmitoleoyl-[acyl-carrier protein] in the cytosol. 3-hydroxyacyl-[acyl-carrier-protein] dehydratase (n-C16:1) (EC 4.2.1.59), encoded by AP027764_1_2879 or AP027764_1_3636.
- H+ + NADH + trans-3-cis-9-palmitoleoyl-[acyl-carrier protein] ⇌ NAD + Hexadecenoyl-ACP in the cytosol. enoyl-[acyl-carrier-protein] reductase (NADH) (n-C16:1) (EC 1.3.1.9), encoded by AP027764_1_2554.
- H+ + Malonyl-acyl-carrierprotein- + Hexadecenoyl-ACP → CO2 + ACP + 3-oxo-cis-vacc-11-enoyl-[acyl-carrier protein] in the cytosol. 3-oxoacyl-[acyl-carrier-protein] synthase (n-C18:1) (EC 2.3.1.179, 2.3.1.41), encoded by AP027764_1_1469 or AP027764_1_2732.
- H+ + NADPH + 3-oxo-cis-vacc-11-enoyl-[acyl-carrier protein] ⇌ NADP + (R)-3-hydroxy-cis-vacc-11-enoyl-[acyl-carrier protein] in the cytosol. 3-oxoacyl-[acyl-carrier-protein] reductase (n-C18:1) (EC 1.1.1.100), encoded by AP027764_1_2734.
- (R)-3-hydroxy-cis-vacc-11-enoyl-[acyl-carrier protein] → H2O + trans-3-cis-11-vacceoyl-[acyl-carrier protein] in the cytosol. 3-hydroxyacyl-[acyl-carrier-protein] dehydratase (n-C18:1) (EC 4.2.1.59), encoded by AP027764_1_2879 or AP027764_1_3636.
- H+ + NADH + trans-3-cis-11-vacceoyl-[acyl-carrier protein] ⇌ NAD + Octadecenoyl-ACP in the cytosol. enoyl-[acyl-carrier-protein] reductase (NADH) (n-C18:1) (EC 1.3.1.9), encoded by AP027764_1_2554.
- 12 H+ + 8 NADPH + 4 Malonyl-acyl-carrierprotein- + Iso-C6:0 ACP → 4 H2O + 4 CO2 + 8 NADP + 4 ACP + Iso-C14:0 ACP in the cytosol. b-ketoacyl synthetase (Iso-C14:0) (EC 2.3.1.179, 2.3.1.41), encoded by AP027764_1_1469 or AP027764_1_2732.
- 12 H+ + 8 NADPH + 4 Malonyl-acyl-carrierprotein- + Iso-C7:0 ACP → 4 H2O + 4 CO2 + 8 NADP + 4 ACP + iso-C15:0 ACP in the cytosol. b-ketoacyl synthetase (Iso-C15:0) (EC 2.3.1.179, 2.3.1.41), encoded by AP027764_1_1469 or AP027764_1_2732.
- 15 H+ + 10 NADPH + 5 Malonyl-acyl-carrierprotein- + Fatty Acid (n-C5:0 ACP) → 5 H2O + 5 CO2 + 10 NADP + 5 ACP + pentadecanoyl-ACP (n-C15:0ACP) in the cytosol. b-ketoacyl synthetase (C15:0) (EC 2.3.1.179, 2.3.1.41), encoded by AP027764_1_1469 or AP027764_1_2732.
- 15 H+ + 10 NADPH + 5 Malonyl-acyl-carrierprotein- + Iso-C6:0 ACP → 5 H2O + 5 CO2 + 10 NADP + 5 ACP + Iso-C16:0 ACP in the cytosol. b-ketoacyl synthetase (Iso-C16:0) (EC 2.3.1.179, 2.3.1.41), encoded by AP027764_1_1469 or AP027764_1_2732.
- 18 H+ + 12 NADPH + 6 Malonyl-acyl-carrierprotein- + Fatty Acid (n-C5:0 ACP) → 6 H2O + 6 CO2 + 12 NADP + 6 ACP + heptadecanoyl-ACP (n-C17:0ACP) in the cytosol. b-ketoacyl synthetase (C17:0) (EC 2.3.1.179, 2.3.1.41), encoded by AP027764_1_1469 or AP027764_1_2732.